De Novo Triacylglycerol Biosynthesis TG(20:0/i-15:0/i-16:0) (SMP0034178, PW035080)

Organism: Homo sapiens
Category: Metabolic

Description
A triglyceride (TG, triacylglycerol, TAG, or triacylglyceride) is an ester derived from glycerol and three fatty acids. Triglycerides are the main constituents of body fat in humans and other animals, as well as vegetable fat. They are also present in the blood to enable the bidirectional transference of adipose fat and blood glucose from the liver, and are a major component of human skin oils. (Wikipedia) De novo biosynthesis of triglycerides is also known as the phosphatidic acid pathway, and it is mainly associated with the liver and adipose tissue. All membrane-localized enzymes are coloured dark green in the image. First, dihydroxyacetone phosphate (or glycerone phosphate) from glycolysis is used by the cytosolic enzyme glycerol-3-phosphate dehydrogenase [NAD(+)] to synthesize sn-glycerol 3-phosphate. Second, the mitochondrial outer membrane enzyme glycerol-3-phosphate acyltransferase esterifies an acyl-group to the sn-1 position of sn-glycerol 3-phosphate to form 1-acyl-sn-glycerol 3-phosphate (lysophosphatidic acid or LPA). The next three steps are localized to the endoplasmic reticulum membrane. The enzyme 1-acyl-sn-glycerol-3-phosphate acyltransferase converts LPA into phosphatidic acid (1,2-diacyl-sn-glycerol 3-phosphate) by esterifying an acyl-group to the sn-2 position of the glycerol backbone. Next, magnesium-dependent phosphatidate phosphatase catalyzes the conversion of phosphatidic acid into diacylglycerol. Last, the enzyme diacylglycerol O-acyltransferase synthesizes triacylglycerol from diacylglycerol and a fatty acyl-CoA.

Steps
1. NADH + Dihydroxyacetone phosphate + Hydrogen Ion => NAD + Glycerol 3-phosphate; enzyme: Glycerol-3-phosphate dehydrogenase [NAD(+)], cytoplasmic (GPD1)
2. Eicosanoyl-CoA + Glycerol 3-phosphate => Coenzyme A + LPA(20:0/0:0); enzyme: Glycerol-3-phosphate acyltransferase 1, mitochondrial (GPAM)
3. LPA(20:0/0:0) + Isopentadecanoyl-CoA => Coenzyme A + PA(20:0/i-15:0); enzyme: 1-acyl-sn-glycerol-3-phosphate acyltransferase alpha (AGPAT1)
4. Water + PA(20:0/i-15:0) => DG(20:0/i-15:0/0:0) + Phosphate; enzyme: Phosphatidate phosphatase LPIN1 (LPIN1)
5. Isohexadecanoyl-CoA + DG(20:0/i-15:0/0:0) => Coenzyme A + TG(20:0/i-15:0/i-16:0); enzyme: Diacylglycerol O-acyltransferase 1 (DGAT1)

Linked pathways
Glycolysis via Dihydroxyacetone phosphate

Proteins
Glycerol-3-phosphate acyltransferase 1, mitochondrial (GPAM, Q9HCL2); Glycerol-3-phosphate dehydrogenase [NAD(+)], cytoplasmic (GPD1, P21695); 1-acyl-sn-glycerol-3-phosphate acyltransferase alpha (AGPAT1, Q99943); Diacylglycerol O-acyltransferase 1 (DGAT1, O75907); Phosphatidate phosphatase LPIN1 (LPIN1, Q14693)

Metabolites
Coenzyme A; DG(20:0/i-15:0/0:0); Dihydroxyacetone phosphate; Eicosanoyl-CoA; Glycerol 3-phosphate; Hydrogen Ion; Isohexadecanoyl-CoA; Isopentadecanoyl-CoA; LPA(20:0/0:0); NAD; NADH; PA(20:0/i-15:0); Phosphate; TG(20:0/i-15:0/i-16:0); Water

References
PMID 18238778, PMID 21873652, PMID 16214399, PMID 8944226, PMID 24549054, PMID 7772607, PMID 14702039, PMID 17974005